Cardiolipin Biosynthesis CL(18:4(6Z,9Z,12Z,15Z)/18:2(9Z,12Z)/22:5(7Z,10Z,13Z,16Z,19Z)/22:5(4Z,7Z,10Z,13Z,16Z)) (SMP0220005)

Organism: Homo sapiens
Category: Metabolite Pathway / Metabolic

Summary:
Cardiolipin (CL) is an important component of the inner mitochondrial membrane where it constitutes about 20% of the total lipid composition. It is essential for the optimal function of numerous enzymes that are involved in mitochondrial energy metabolism (Wikipedia). Cardiolipin biosynthesis occurs mainly in the mitochondria, but there also exists an alternative synthesis route for CDP-diacylglycerol that takes place in the endoplasmic reticulum. This second route may supplement this pathway. All membrane-localized enzymes are coloured dark green in the image. First, dihydroxyacetone phosphate (or glycerone phosphate) from glycolysis is used by the cytosolic enzyme glycerol-3-phosphate dehydrogenase [NAD(+)] to synthesize sn-glycerol 3-phosphate. Second, the mitochondrial outer membrane enzyme glycerol-3-phosphate acyltransferase esterifies an acyl-group to the sn-1 position of sn-glycerol 3-phosphate to form 1-acyl-sn-glycerol 3-phosphate (lysophosphatidic acid or LPA). Third, the enzyme 1-acyl-sn-glycerol-3-phosphate acyltransferase converts LPA into phosphatidic acid (PA or 1,2-diacyl-sn-glycerol 3-phosphate) by esterifying an acyl-group to the sn-2 position of the glycerol backbone. PA is then transferred to the inner mitochondrial membrane to continue cardiolipin synthesis. Fourth, magnesium-dependent phosphatidate cytidylyltransferase catalyzes the conversion of PA into CDP-diacylglycerol. Fifth, CDP-diacylglycerol--glycerol-3-phosphate 3-phosphatidyltransferase synthesizes phosphatidylglycerophosphate (PGP). Sixth, phosphatidylglycerophosphatase and protein-tyrosine phosphatase dephosphorylates PGP to form phosphatidylglycerol (PG). Last, cardiolipin synthase catalyzes the synthesis of cardiolipin by transferring a phosphatidyl group from a second CDP-diacylglycerol to PG. It requires a divalent metal cation cofactor.

Proteins:
Glycerol-3-phosphate dehydrogenase [NAD(+)], cytoplasmic (GPD1, P21695); 1-Acyl-sn-glycerol-3-phosphate acyltransferase epsilon (AGPAT5, Q9NUQ2); Phosphatidate cytidylyltransferase 2 (CDS2, O95674); CDP-diacylglycerol--glycerol-3-phosphate 3-phosphatidyltransferase, mitochondrial (PGS1, Q32NB8); Phosphatidylglycerophosphatase and protein-tyrosine phosphatase 1 (PTPMT1, Q8WUK0); Cardiolipin synthase (CRLS1, Q9UJA2); Glycerol-3-phosphate acyltransferase

Genes in the diagram:
GPAM

Metabolites:
CDP-DG(22:5(7Z,10Z,13Z,16Z,19Z)/22:5(4Z,7Z,10Z,13Z,16Z)); Coenzyme A; Cytidine monophosphate; Cytidine triphosphate; Dihydroxyacetone phosphate; Glycerol 3-phosphate; Hydrogen Ion; Linoleoyl-CoA; LysoPA(18:4(6Z,9Z,12Z,15Z)/0:0); NAD; NADH; PA(18:4(6Z,9Z,12Z,15Z)/18:2(9Z,12Z)); PG(16:0/16:0); Phosphate; Pyrophosphate; Stearidonoyl-CoA; Water

Reactions among these elements:
1. Dihydroxyacetone phosphate + NADH => Glycerol 3-phosphate + NAD; catalysed by Glycerol-3-phosphate dehydrogenase [NAD(+)], cytoplasmic (GPD1)
2. Stearidonoyl-CoA + Glycerol 3-phosphate => Coenzyme A + LysoPA(18:4(6Z,9Z,12Z,15Z)/0:0); catalysed by Glycerol-3-phosphate acyltransferase (GPAM)

References:
PMID 16678169, PMID 21173190, PMID 22409430, PMID 16460752, PMID 24549054, PMID 7772607, PMID 14702039, PMID 17974005